filtered-Reactions.tbl (DriesClose/Validation-PaRMMoSaHN), a genome-scale metabolic model of an organism or community that the file does not name: subsystems with one or two reactions (part 3 of 3)

dTDP-L-daunosamine biosynthesis
1. dTTP:alpha-D-glucose-1-phosphate thymidylyltransferase (rxn01675_c0), EC 2.7.7.24
   Glucose-1-phosphate + TTP <=> PPi + dTDPglucose  (cytosol)
   Genes: NOEMGP_04110 or NOEMGP_10780
2. dTDPglucose 4,6-hydro-lyase (rxn01997_c0), EC 4.2.1.46
   dTDPglucose => H2O + dTDP-4-oxo-6-deoxy-D-glucose  (cytosol)
   Genes: NOEMGP_04105 or NOEMGP_10775

dTDP-sibirosamine biosynthesis
1. dTTP:alpha-D-glucose-1-phosphate thymidylyltransferase (rxn01675_c0), EC 2.7.7.24
   Glucose-1-phosphate + TTP <=> PPi + dTDPglucose  (cytosol)
   Genes: NOEMGP_04110 or NOEMGP_10780
2. dTDPglucose 4,6-hydro-lyase (rxn01997_c0), EC 4.2.1.46
   dTDPglucose => H2O + dTDP-4-oxo-6-deoxy-D-glucose  (cytosol)
   Genes: NOEMGP_04105 or NOEMGP_10775

DIBOA-glucoside biosynthesis
1. (1S,2R)-1-C-(indol-3-yl)glycerol 3-phosphate D-glyceraldehyde-3-phosphate-lyase (rxn01682_c0), EC 4.2.1.20
   Indoleglycerol phosphate <=> indol + Glyceraldehyde3-phosphate  (cytosol)
   Genes: NOEMGP_16600 and (NOEMGP_16605 or NOEMGP_17630)

D-xylose degradation III
1. D-Xylonate hydro-lyase (rxn01753_c0), EC 4.2.1.82
   D-Xylonate => H2O + 2-Dehydro-3-deoxy-D-xylonate  (cytosol)
   Genes: NOEMGP_08400 or NOEMGP_12845

D-xylose degradation IV
1. D-Xylonate hydro-lyase (rxn01753_c0), EC 4.2.1.82
   D-Xylonate => H2O + 2-Dehydro-3-deoxy-D-xylonate  (cytosol)
   Genes: NOEMGP_08400 or NOEMGP_12845

D-xylose degradation V
1. D-Xylonate hydro-lyase (rxn01753_c0), EC 4.2.1.82
   D-Xylonate => H2O + 2-Dehydro-3-deoxy-D-xylonate  (cytosol)
   Genes: NOEMGP_08400 or NOEMGP_12845

D-xylose degradation VI
1. D-Xylonate hydro-lyase (rxn01753_c0), EC 4.2.1.82
   D-Xylonate => H2O + 2-Dehydro-3-deoxy-D-xylonate  (cytosol)
   Genes: NOEMGP_08400 or NOEMGP_12845

L-arabinose degradation III
1. L-Arabinonate hydro-lyase (rxn01828_c0), EC 4.2.1.25
   L-Arabinonate => H2O + 2-Dehydro-3-deoxy-L-pentonate  (cytosol)
   Genes: NOEMGP_08400 or NOEMGP_12845

L-arabinose degradation IV
1. L-Arabinonate hydro-lyase (rxn01828_c0), EC 4.2.1.25
   L-Arabinonate => H2O + 2-Dehydro-3-deoxy-L-pentonate  (cytosol)
   Genes: NOEMGP_08400 or NOEMGP_12845

L-arabinose degradation V
1. L-Arabinonate hydro-lyase (rxn01828_c0), EC 4.2.1.25
   L-Arabinonate => H2O + 2-Dehydro-3-deoxy-L-pentonate  (cytosol)
   Genes: NOEMGP_08400 or NOEMGP_12845

L-tryptophan degradation X (mammalian, via tryptamine)
1. indole-3-ethanol:NADP+ oxidoreductase (rxn01939_c0), EC 1.1.1.2
   NADP + Tryptophol <=> H+ + NADPH + Indoleacetaldehyde  (cytosol)
   Genes: NOEMGP_01005 or NOEMGP_01010 or NOEMGP_06640

phenylmercury acetate degradation
1. Hg:NADP+ oxidoreductase (rxn02021_c0), EC 1.16.1.1
   H+ + NADPH + Hg2+ => NADP + Hg  (cytosol)
   Genes: NOEMGP_05915

acrylate degradation
1. 3-Hydroxypropionyl-CoA hydro-lyase (rxn02181_c0), EC 4.2.1.116
   3-Hydroxypropanoyl-CoA <=> H2O + Acrylyl-CoA  (cytosol)
   Genes: NOEMGP_14210

acrylate degradation II
1. 3-Hydroxypropionyl-CoA hydro-lyase (rxn02181_c0), EC 4.2.1.116
   3-Hydroxypropanoyl-CoA <=> H2O + Acrylyl-CoA  (cytosol)
   Genes: NOEMGP_14210

3-dehydroquinate biosynthesis I
1. 2-Dehydro-3-deoxy-D-arabino-heptonate 7-phosphate phosphate-lyase (cyclyzing) (rxn02212_c0), EC 4.2.3.4, 4.6.1.3
   DAHP => Phosphate + 5-Dehydroquinate  (cytosol)
   Genes: NOEMGP_02425

quinate degradation II
1. 3-Dehydroquinate hydro-lyase (rxn02213_c0), EC 4.2.1.10
   5-Dehydroquinate => H2O + 3-Dehydroshikimate  (cytosol)
   Genes: NOEMGP_01315 or NOEMGP_12990

gallate biosynthesis
1. 3-Dehydroquinate hydro-lyase (rxn02213_c0), EC 4.2.1.10
   5-Dehydroquinate => H2O + 3-Dehydroshikimate  (cytosol)
   Genes: NOEMGP_01315 or NOEMGP_12990

quinate degradation I
1. 3-Dehydroquinate hydro-lyase (rxn02213_c0), EC 4.2.1.10
   5-Dehydroquinate => H2O + 3-Dehydroshikimate  (cytosol)
   Genes: NOEMGP_01315 or NOEMGP_12990

serotonin and melatonin biosynthesis
1. S-Adenosyl-L-homocysteine:N-acetylserotonin O-methyltransferase (rxn02244_c0), EC 2.1.1.4
   S-Adenosyl-L-methionine + N-Acetylserotonin <=> H+ + S-Adenosyl-homocysteine + Melatonin  (cytosol)
   Genes: NOEMGP_08515
2. S-Adenosyl-L-methionine:N-acetylserotonin O-methyltransferase (rxn03356_c0), EC 2.1.1.4
   S-Adenosyl-L-methionine + 5-Hydroxyindoleacetate <=> H+ + S-Adenosyl-homocysteine + 5-Methoxyindoleacetate  (cytosol)
   Genes: NOEMGP_08515

L-arginine degradation VIII (arginine oxidase pathway)
1. 2-oxo-5-Guanidinopentanoate carboxy-lyase (rxn02274_c0), EC 4.1.1.75
   H+ + 2-Oxo-5-guanidinopentanoate => CO2 + 4-Guanidinobutanal  (cytosol)
   Genes: NOEMGP_08395 or NOEMGP_20030

L-arginine degradation IX (arginine:pyruvate transaminase pathway)
1. L-arginine:pyruvate aminotransferase (rxn11731_c0), EC 2.6.1.84
   Pyruvate + L-Arginine <=> L-Alanine + 2-Oxo-5-guanidinopentanoate  (cytosol)
   Genes: NOEMGP_12130 or NOEMGP_22015
2. 2-oxo-5-Guanidinopentanoate carboxy-lyase (rxn02274_c0), EC 4.1.1.75
   H+ + 2-Oxo-5-guanidinopentanoate => CO2 + 4-Guanidinobutanal  (cytosol)
   Genes: NOEMGP_08395 or NOEMGP_20030

L-arginine degradation XII
1. 2-oxo-5-Guanidinopentanoate carboxy-lyase (rxn02274_c0), EC 4.1.1.75
   H+ + 2-Oxo-5-guanidinopentanoate => CO2 + 4-Guanidinobutanal  (cytosol)
   Genes: NOEMGP_08395 or NOEMGP_20030

biotin biosynthesis from 8-amino-7-oxononanoate II
1. 7,8-Diaminononanoate:carbon-dioxide cyclo-ligase (rxn02277_c0), EC 6.3.3.3
   CO2 + ATP + 7-8-Diaminononanoate => 3 H+ + ADP + Phosphate + Dethiobiotin  (cytosol)
   Genes: NOEMGP_12195
2. Dethiobiotin:sulfur sulfurtransferase (rxn05927_c0), EC 2.8.1.6
   2 S-Adenosyl-L-methionine + Dethiobiotin + 2 Reducedferredoxin + S => 2 L-Methionine + BIOT + 2 5'-Deoxyadenosine + 2 Oxidizedferredoxin  (cytosol)
   Genes: NOEMGP_12460

biotin biosynthesis from 8-amino-7-oxononanoate III
1. 7,8-Diaminononanoate:carbon-dioxide cyclo-ligase (rxn02277_c0), EC 6.3.3.3
   CO2 + ATP + 7-8-Diaminononanoate => 3 H+ + ADP + Phosphate + Dethiobiotin  (cytosol)
   Genes: NOEMGP_12195
2. Dethiobiotin:sulfur sulfurtransferase (rxn05927_c0), EC 2.8.1.6
   2 S-Adenosyl-L-methionine + Dethiobiotin + 2 Reducedferredoxin + S => 2 L-Methionine + BIOT + 2 5'-Deoxyadenosine + 2 Oxidizedferredoxin  (cytosol)
   Genes: NOEMGP_12460

creatinine degradation II
1. N-Methylimidazolidine-2,4-dione amidohydrolase (ATP-hydrolysing) (rxn02281_c0), EC 3.5.2.14
   2 H2O + ATP + N-Methylhydantoin => 2 H+ + ADP + Phosphate + N-Carbamoylsarcosine  (cytosol)
   Genes: NOEMGP_14665 and NOEMGP_14670

D-arabinose degradation I
1. ATP:L-fuculose 1-phosphotransferase (rxn02319_c0), EC 2.7.1.51
   ATP + L-Fuculose => H+ + ADP + L-Fuculose1-phosphate  (cytosol)
   Genes: NOEMGP_07850

fucose degradation
1. ATP:L-fuculose 1-phosphotransferase (rxn02319_c0), EC 2.7.1.51
   ATP + L-Fuculose => H+ + ADP + L-Fuculose1-phosphate  (cytosol)
   Genes: NOEMGP_07850

L-selenocysteine biosynthesis II (archaea and eukaryotes)
1. ATP:selenide, water phosphotransferase (rxn02569_c0), EC 2.7.9.3
   H2O + ATP + Selenide <=> 2 H+ + Phosphate + AMP + Selenophosphate  (cytosol)
   Genes: NOEMGP_15960
2. L-Serine:tRNA(Ser) ligase (AMP-forming) (rxn06446_c0), EC 6.1.1.11
   ATP + L-Serine + tRNA(Ser) <=> 2 H+ + AMP + PPi + L-Seryl-tRNA(Ser)  (cytosol)
   Genes: NOEMGP_01990

2,5-xylenol and 3,5-xylenol degradation
1. (R)-2-Methylmalate hydro-lyase (rxn02749_c0), EC 4.2.1.35
   D-Citramalate <=> H2O + Citraconate  (cytosol)
   Genes: NOEMGP_05680

fosfomycin biosynthesis
1. 3-phosphonopyruvate carboxy-lyase (rxn02845_c0), EC 4.1.1.82
   2 H+ + 3-Phosphonopyruvate => CO2 + Phosphonoacetaldehyde  (cytosol)

phosphinothricin tripeptide biosynthesis
1. 3-phosphonopyruvate carboxy-lyase (rxn02845_c0), EC 4.1.1.82
   2 H+ + 3-Phosphonopyruvate => CO2 + Phosphonoacetaldehyde  (cytosol)

dehydrophos biosynthesis
1. 3-phosphonopyruvate carboxy-lyase (rxn02845_c0), EC 4.1.1.82
   2 H+ + 3-Phosphonopyruvate => CO2 + Phosphonoacetaldehyde  (cytosol)

2-aminoethylphosphonate biosynthesis
1. 3-phosphonopyruvate carboxy-lyase (rxn02845_c0), EC 4.1.1.82
   2 H+ + 3-Phosphonopyruvate => CO2 + Phosphonoacetaldehyde  (cytosol)

rhizocticin A and B biosynthesis
1. 3-phosphonopyruvate carboxy-lyase (rxn02845_c0), EC 4.1.1.82
   2 H+ + 3-Phosphonopyruvate => CO2 + Phosphonoacetaldehyde  (cytosol)

phosalacine biosynthesis
1. 3-phosphonopyruvate carboxy-lyase (rxn02845_c0), EC 4.1.1.82
   2 H+ + 3-Phosphonopyruvate => CO2 + Phosphonoacetaldehyde  (cytosol)

PWY-8067
1. 3-phosphonopyruvate carboxy-lyase (rxn02845_c0), EC 4.1.1.82
   2 H+ + 3-Phosphonopyruvate => CO2 + Phosphonoacetaldehyde  (cytosol)

adenosylcobalamin biosynthesis from adenosylcobinamide-GDP I
1. Nicotinate-nucleotide:dimethylbenzimidazole phospho-D-ribosyltransferase (rxn02897_c0), EC 2.4.2.21
   Nicotinate ribonucleotide + Dimethylbenzimidazole <=> H+ + Niacin + alpha-Ribazole 5'-phosphate  (cytosol)
   Genes: NOEMGP_03145 or NOEMGP_03195
2. Nicotinate-nucleotide 5-hydroxybenzimidazole phosphoribosyltransferase (rxn10582_c0), EC 2.4.2.21
   Nicotinate ribonucleotide + 5-hydroxybenzimidazole => H+ + Niacin + N1-(5-Phospho-alpha-D-ribosyl)-5-hydroxybenzimidazole  (cytosol)
   Genes: NOEMGP_03145 or NOEMGP_03195

adeninyl adenosylcobamide biosynthesis from adenosylcobinamide-GDP
1. Nicotinate-nucleotide:dimethylbenzimidazole phospho-D-ribosyltransferase (rxn02897_c0), EC 2.4.2.21
   Nicotinate ribonucleotide + Dimethylbenzimidazole <=> H+ + Niacin + alpha-Ribazole 5'-phosphate  (cytosol)
   Genes: NOEMGP_03145 or NOEMGP_03195
2. Nicotinate-nucleotide 5-hydroxybenzimidazole phosphoribosyltransferase (rxn10582_c0), EC 2.4.2.21
   Nicotinate ribonucleotide + 5-hydroxybenzimidazole => H+ + Niacin + N1-(5-Phospho-alpha-D-ribosyl)-5-hydroxybenzimidazole  (cytosol)
   Genes: NOEMGP_03145 or NOEMGP_03195

2-methyladeninyl adenosylcobamide biosynthesis from adenosylcobinamide-GDP
1. Nicotinate-nucleotide:dimethylbenzimidazole phospho-D-ribosyltransferase (rxn02897_c0), EC 2.4.2.21
   Nicotinate ribonucleotide + Dimethylbenzimidazole <=> H+ + Niacin + alpha-Ribazole 5'-phosphate  (cytosol)
   Genes: NOEMGP_03145 or NOEMGP_03195
2. Nicotinate-nucleotide 5-hydroxybenzimidazole phosphoribosyltransferase (rxn10582_c0), EC 2.4.2.21
   Nicotinate ribonucleotide + 5-hydroxybenzimidazole => H+ + Niacin + N1-(5-Phospho-alpha-D-ribosyl)-5-hydroxybenzimidazole  (cytosol)
   Genes: NOEMGP_03145 or NOEMGP_03195

5-methoxy-6-methylbenzimidazolyl adenosylcobamide biosynthesis from adenosylcobinamide-GDP
1. Nicotinate-nucleotide:dimethylbenzimidazole phospho-D-ribosyltransferase (rxn02897_c0), EC 2.4.2.21
   Nicotinate ribonucleotide + Dimethylbenzimidazole <=> H+ + Niacin + alpha-Ribazole 5'-phosphate  (cytosol)
   Genes: NOEMGP_03145 or NOEMGP_03195
2. Nicotinate-nucleotide 5-hydroxybenzimidazole phosphoribosyltransferase (rxn10582_c0), EC 2.4.2.21
   Nicotinate ribonucleotide + 5-hydroxybenzimidazole => H+ + Niacin + N1-(5-Phospho-alpha-D-ribosyl)-5-hydroxybenzimidazole  (cytosol)
   Genes: NOEMGP_03145 or NOEMGP_03195

5-methoxybenzimidazolyl adenosylcobamide biosynthesis from adenosylcobinamide-GDP
1. Nicotinate-nucleotide:dimethylbenzimidazole phospho-D-ribosyltransferase (rxn02897_c0), EC 2.4.2.21
   Nicotinate ribonucleotide + Dimethylbenzimidazole <=> H+ + Niacin + alpha-Ribazole 5'-phosphate  (cytosol)
   Genes: NOEMGP_03145 or NOEMGP_03195
2. Nicotinate-nucleotide 5-hydroxybenzimidazole phosphoribosyltransferase (rxn10582_c0), EC 2.4.2.21
   Nicotinate ribonucleotide + 5-hydroxybenzimidazole => H+ + Niacin + N1-(5-Phospho-alpha-D-ribosyl)-5-hydroxybenzimidazole  (cytosol)
   Genes: NOEMGP_03145 or NOEMGP_03195

5-methylbenzimidazolyl adenosylcobamide biosynthesis from adenosylcobinamide-GDP
1. Nicotinate-nucleotide:dimethylbenzimidazole phospho-D-ribosyltransferase (rxn02897_c0), EC 2.4.2.21
   Nicotinate ribonucleotide + Dimethylbenzimidazole <=> H+ + Niacin + alpha-Ribazole 5'-phosphate  (cytosol)
   Genes: NOEMGP_03145 or NOEMGP_03195
2. Nicotinate-nucleotide 5-hydroxybenzimidazole phosphoribosyltransferase (rxn10582_c0), EC 2.4.2.21
   Nicotinate ribonucleotide + 5-hydroxybenzimidazole => H+ + Niacin + N1-(5-Phospho-alpha-D-ribosyl)-5-hydroxybenzimidazole  (cytosol)
   Genes: NOEMGP_03145 or NOEMGP_03195

5-hydroxybenzimidazolyl adenosylcobamide biosynthesis from adenosylcobinamide-GDP
1. Nicotinate-nucleotide:dimethylbenzimidazole phospho-D-ribosyltransferase (rxn02897_c0), EC 2.4.2.21
   Nicotinate ribonucleotide + Dimethylbenzimidazole <=> H+ + Niacin + alpha-Ribazole 5'-phosphate  (cytosol)
   Genes: NOEMGP_03145 or NOEMGP_03195
2. Nicotinate-nucleotide 5-hydroxybenzimidazole phosphoribosyltransferase (rxn10582_c0), EC 2.4.2.21
   Nicotinate ribonucleotide + 5-hydroxybenzimidazole => H+ + Niacin + N1-(5-Phospho-alpha-D-ribosyl)-5-hydroxybenzimidazole  (cytosol)
   Genes: NOEMGP_03145 or NOEMGP_03195

benzimidazolyl adenosylcobamide biosynthesis from adenosylcobinamide-GDP
1. Nicotinate-nucleotide:dimethylbenzimidazole phospho-D-ribosyltransferase (rxn02897_c0), EC 2.4.2.21
   Nicotinate ribonucleotide + Dimethylbenzimidazole <=> H+ + Niacin + alpha-Ribazole 5'-phosphate  (cytosol)
   Genes: NOEMGP_03145 or NOEMGP_03195
2. Nicotinate-nucleotide 5-hydroxybenzimidazole phosphoribosyltransferase (rxn10582_c0), EC 2.4.2.21
   Nicotinate ribonucleotide + 5-hydroxybenzimidazole => H+ + Niacin + N1-(5-Phospho-alpha-D-ribosyl)-5-hydroxybenzimidazole  (cytosol)
   Genes: NOEMGP_03145 or NOEMGP_03195

L-cysteine biosynthesis IX (Trichomonas vaginalis)
1. 3-Phosphoserine:2-oxoglutarate aminotransferase (rxn02914_c0), EC 2.6.1.52
   2-Oxoglutarate + phosphoserine <=> L-Glutamate + 3-Phosphonooxypyruvate  (cytosol)
   Genes: NOEMGP_08390
2. O-Phospho-4-hydroxy-L-threonine:2-oxoglutarate aminotransferase (rxn03445_c0), EC 2.6.1.52
   2-Oxoglutarate + 4-(Phosphonooxy)-threonine <=> L-Glutamate + 2-Oxo-3-hydroxy-4-phosphobutanoate  (cytosol)
   Genes: NOEMGP_08390

L-serine biosynthesis I
1. 3-Phosphoserine:2-oxoglutarate aminotransferase (rxn02914_c0), EC 2.6.1.52
   2-Oxoglutarate + phosphoserine <=> L-Glutamate + 3-Phosphonooxypyruvate  (cytosol)
   Genes: NOEMGP_08390
2. O-Phospho-4-hydroxy-L-threonine:2-oxoglutarate aminotransferase (rxn03445_c0), EC 2.6.1.52
   2-Oxoglutarate + 4-(Phosphonooxy)-threonine <=> L-Glutamate + 2-Oxo-3-hydroxy-4-phosphobutanoate  (cytosol)
   Genes: NOEMGP_08390

N-3-oxalyl-L-2,3-diaminopropanoate biosynthesis
1. Oxalyl-CoA:L-2,3-diaminopropanoate N3-oxalyltransferase (rxn02940_c0), EC 2.3.1.58
   Oxalyl-CoA + L-2,3-Diaminopropionate => H+ + CoA + N3-Oxalyl-L-2,3-diaminopropanoate  (cytosol)
   Genes: NOEMGP_05160 or NOEMGP_13155

L-arginine degradation II (AST pathway)
1. N2-succinyl-L-ornithine:2-oxoglutarate 5-aminotransferase (rxn02944_c0), EC 2.6.1.81
   2-Oxoglutarate + N2-Succinyl-L-ornithine <=> L-Glutamate + N-Succinyl-L-glutamate 5-semialdehyde  (cytosol)
   Genes: NOEMGP_01125

L-lysine biosynthesis IV
1. Homoisocitrate hydro-lyase (rxn03034_c0), EC 4.2.1.36
   Homoisocitrate <=> H2O + cis-Homoaconitate  (cytosol)
   Genes: NOEMGP_05680

coenzyme B biosynthesis
1. Homoisocitrate hydro-lyase (rxn03034_c0), EC 4.2.1.36
   Homoisocitrate <=> H2O + cis-Homoaconitate  (cytosol)
   Genes: NOEMGP_05680

L-lysine biosynthesis V
1. Homoisocitrate hydro-lyase (rxn03034_c0), EC 4.2.1.36
   Homoisocitrate <=> H2O + cis-Homoaconitate  (cytosol)
   Genes: NOEMGP_05680

phytosterol biosynthesis (plants)
1. S-Adenosyl-L-methionine:zymosterol C-methyltransferase (rxn03063_c0), EC 2.1.1.41
   S-Adenosyl-L-methionine + Zymosterol => H+ + S-Adenosyl-homocysteine + Fecosterol  (cytosol)
   Genes: NOEMGP_10970
2. rxn07312 (rxn07312_c0), EC 2.1.1.41
   S-Adenosyl-L-methionine + Cycloartenol => H+ + S-Adenosyl-homocysteine + 24-Methylenecycloartanol  (cytosol)
   Genes: NOEMGP_10970

ergosterol biosynthesis I
1. S-Adenosyl-L-methionine:zymosterol C-methyltransferase (rxn03063_c0), EC 2.1.1.41
   S-Adenosyl-L-methionine + Zymosterol => H+ + S-Adenosyl-homocysteine + Fecosterol  (cytosol)
   Genes: NOEMGP_10970
2. rxn07312 (rxn07312_c0), EC 2.1.1.41
   S-Adenosyl-L-methionine + Cycloartenol => H+ + S-Adenosyl-homocysteine + 24-Methylenecycloartanol  (cytosol)
   Genes: NOEMGP_10970

24-epi-campesterol, fucosterol, and clionasterol biosynthesis (diatoms)
1. S-Adenosyl-L-methionine:zymosterol C-methyltransferase (rxn03063_c0), EC 2.1.1.41
   S-Adenosyl-L-methionine + Zymosterol => H+ + S-Adenosyl-homocysteine + Fecosterol  (cytosol)
   Genes: NOEMGP_10970
2. rxn07312 (rxn07312_c0), EC 2.1.1.41
   S-Adenosyl-L-methionine + Cycloartenol => H+ + S-Adenosyl-homocysteine + 24-Methylenecycloartanol  (cytosol)
   Genes: NOEMGP_10970

UDP-N,N'-diacetylbacillosamine biosynthesis
1. UDP-2-acetamido-4-amino-2,4,6-trideoxyglucose:2-oxoglutarate aminotransferase (rxn03122_c0), EC 2.6.1.34, 2.6.1.91
   2-Oxoglutarate + UDP-2-acetamido-4-amino-2,4,6-trideoxyglucose <=> L-Glutamate + UDP-2-acetamido-4-dehydro-2,6-dideoxyglucose  (cytosol)
   Genes: NOEMGP_04865 or NOEMGP_17075

CMP-diacetamido-8-epilegionaminic acid biosynthesis
1. UDP-2-acetamido-4-amino-2,4,6-trideoxyglucose:2-oxoglutarate aminotransferase (rxn03122_c0), EC 2.6.1.34, 2.6.1.91
   2-Oxoglutarate + UDP-2-acetamido-4-amino-2,4,6-trideoxyglucose <=> L-Glutamate + UDP-2-acetamido-4-dehydro-2,6-dideoxyglucose  (cytosol)
   Genes: NOEMGP_04865 or NOEMGP_17075

inosine-5'-phosphate biosynthesis I
1. 1-(5-Phosphoribosyl)-5-amino-4-carboxyimidazole:L-aspartate ligase (ADP-forming) (rxn03147_c0), EC 6.3.2.6
   ATP + L-Aspartate + 5'-Phosphoribosyl-4-carboxy-5-aminoimidazole => H+ + ADP + Phosphate + SAICAR  (cytosol)
   Genes: NOEMGP_04615

inosine-5'-phosphate biosynthesis II
1. 1-(5-Phosphoribosyl)-5-amino-4-carboxyimidazole:L-aspartate ligase (ADP-forming) (rxn03147_c0), EC 6.3.2.6
   ATP + L-Aspartate + 5'-Phosphoribosyl-4-carboxy-5-aminoimidazole => H+ + ADP + Phosphate + SAICAR  (cytosol)
   Genes: NOEMGP_04615

inosine-5'-phosphate biosynthesis III
1. 1-(5-Phosphoribosyl)-5-amino-4-carboxyimidazole:L-aspartate ligase (ADP-forming) (rxn03147_c0), EC 6.3.2.6
   ATP + L-Aspartate + 5'-Phosphoribosyl-4-carboxy-5-aminoimidazole => H+ + ADP + Phosphate + SAICAR  (cytosol)
   Genes: NOEMGP_04615

IMPSYN-HIGH-HCO3
1. NCAIR synthetase and NCAIR mutase (rxn05229_c0)
   ATP + H2CO3 + AIR => H+ + ADP + Phosphate + 5'-Phosphoribosyl-4-carboxy-5-aminoimidazole  (cytosol)
   Genes: NOEMGP_11175
2. 1-(5-Phosphoribosyl)-5-amino-4-carboxyimidazole:L-aspartate ligase (ADP-forming) (rxn03147_c0), EC 6.3.2.6
   ATP + L-Aspartate + 5'-Phosphoribosyl-4-carboxy-5-aminoimidazole => H+ + ADP + Phosphate + SAICAR  (cytosol)
   Genes: NOEMGP_04615

toluene degradation to benzoyl-CoA (anaerobic)
1. Benzylsuccinate fumarate-lyase (rxn03877_c0), EC 4.1.99.11
   Fumarate + Toluol => Benzylsuccinate  (cytosol)
   Genes: NOEMGP_17325 or NOEMGP_18460

taurine degradation I
1. taurine:pyruvate aminotransferase (rxn03924_c0), EC 2.6.1.77
   Pyruvate + Taurine <=> L-Alanine + Sulfoacetaldehyde  (cytosol)
   Genes: NOEMGP_12190

hypotaurine degradation
1. taurine:pyruvate aminotransferase (rxn03924_c0), EC 2.6.1.77
   Pyruvate + Taurine <=> L-Alanine + Sulfoacetaldehyde  (cytosol)
   Genes: NOEMGP_12190

coenzyme M biosynthesis I
1. sulfopyruvate carboxy-lyase (rxn04026_c0), EC 4.1.1.79
   H+ + 3-Sulfopyruvate => CO2 + Sulfoacetaldehyde  (cytosol)
   Genes: NOEMGP_08395 or NOEMGP_20030

L-lyxose degradation
1. L-ribulose-5-phosphate 4-epimerase (rxn04082_c0), EC 5.1.3.4
   L-ribulose-5-phosphate <=> D-Xylulose5-phosphate  (cytosol)
   Genes: NOEMGP_07845 or NOEMGP_09515

L-ascorbate degradation I (bacterial, anaerobic)
1. L-ribulose-5-phosphate 4-epimerase (rxn04082_c0), EC 5.1.3.4
   L-ribulose-5-phosphate <=> D-Xylulose5-phosphate  (cytosol)
   Genes: NOEMGP_07845 or NOEMGP_09515

L-ascorbate degradation II (bacterial, aerobic)
1. L-ribulose-5-phosphate 4-epimerase (rxn04082_c0), EC 5.1.3.4
   L-ribulose-5-phosphate <=> D-Xylulose5-phosphate  (cytosol)
   Genes: NOEMGP_07845 or NOEMGP_09515

adenosylcobinamideGDP salvage from cobinamide II
1. adenosylcobyric acid:(R)-1-aminopropan-2-yl phosphate ligase (rxn04384_c0), EC 6.3.1.10
   ATP + Adenosylcobyric acid + (R)-1-Aminopropan-2-yl phosphate => H+ + ADP + Phosphate + Adenosyl cobinamide phosphate  (cytosol)
   Genes: NOEMGP_03120
2. adenosylcobyric acid:(R)-1-aminopropan-2-ol ligase (ADP-forming) (rxn05054_c0), EC 6.3.1.10
   ATP + Adenosylcobyric acid + 1-Aminopropan-2-ol => H+ + ADP + Phosphate + Adenosyl cobinamide  (cytosol)
   Genes: NOEMGP_03120

candicidin biosynthesis
1. Acetyl-CoA carbon-dioxide ligase (rxn05321_c0), EC 2.1.3.15
   Acetyl-CoA + carboxybiotin => Malonyl-CoA + BIOT  (cytosol)
   Genes: NOEMGP_14460
2. Acetyl-CoA:carbon-dioxide ligase (ADP-forming) (rxn06673_c0), EC 2.1.3.15
   Acetyl-CoA + Carboxybiotin-carboxyl-carrier protein => Malonyl-CoA + Holo-[carboxylase]  (cytosol)
   Genes: NOEMGP_14460

PWY66-429
1. acetyl-CoA:[acyl-carrier-protein] S-acetyltransferase (rxn05349_c0), EC 2.3.1.180
   Acetyl-CoA + ACP <=> CoA + Acetyl-ACP  (cytosol)
   Genes: NOEMGP_14415

hydrogen oxidation II (aerobic, NAD)
1. Hydrogen:NAD+ oxidoreductase (rxn05887_c0), EC 1.12.1.2
   NAD + H2 <=> H+ + NADH  (cytosol)
   Genes: NOEMGP_00145

hydrogen production II
1. Hydrogen:NAD+ oxidoreductase (rxn05887_c0), EC 1.12.1.2
   NAD + H2 <=> H+ + NADH  (cytosol)
   Genes: NOEMGP_00145

PYR-ACCOA-FROX
1. pyruvate ferredoxin oxidoreductase (rxn05938_c0), EC 1.2.7.1, 1.2.7.2
   CO2 + H+ + Acetyl-CoA + 2 Reducedferredoxin <=> Pyruvate + CoA + 2 Oxidizedferredoxin  (cytosol)
   Genes: NOEMGP_03035

NADH to cytochrome bo oxidase electron transfer II
1. NADH:ubiquinone oxidoreductase (rxn06108_c0), EC 1.6.5.9
   H+ + NADH + Q => NAD + QH2  (cytosol)
   Genes: NOEMGP_00145
2. DPNH-coenzyme Q reductase (rxn37813_c0), EC 1.6.5.9
   H+ + NADH + Ubiquinone-8 => NAD + Ubiquinol-8  (cytosol)
   Genes: NOEMGP_00145

NADH to cytochrome bd oxidase electron transfer II
1. NADH:ubiquinone oxidoreductase (rxn06108_c0), EC 1.6.5.9
   H+ + NADH + Q => NAD + QH2  (cytosol)
   Genes: NOEMGP_00145
2. DPNH-coenzyme Q reductase (rxn37813_c0), EC 1.6.5.9
   H+ + NADH + Ubiquinone-8 => NAD + Ubiquinol-8  (cytosol)
   Genes: NOEMGP_00145

nitrate reduction VIIIb (dissimilatory)
1. NADH:ubiquinone oxidoreductase (rxn06108_c0), EC 1.6.5.9
   H+ + NADH + Q => NAD + QH2  (cytosol)
   Genes: NOEMGP_00145
2. DPNH-coenzyme Q reductase (rxn37813_c0), EC 1.6.5.9
   H+ + NADH + Ubiquinone-8 => NAD + Ubiquinol-8  (cytosol)
   Genes: NOEMGP_00145

aerobic respiration II (cytochrome c) (yeast)
1. NADH:ubiquinone oxidoreductase (rxn06108_c0), EC 1.6.5.9
   H+ + NADH + Q => NAD + QH2  (cytosol)
   Genes: NOEMGP_00145
2. DPNH-coenzyme Q reductase (rxn37813_c0), EC 1.6.5.9
   H+ + NADH + Ubiquinone-8 => NAD + Ubiquinol-8  (cytosol)
   Genes: NOEMGP_00145

queuosine biosynthesis
1. tRNA-guanine:queuine tRNA-ribosyltransferase (rxn06485_c0), EC 2.4.2.29
   Base Q + tRNA guanine <=> H+ + Guanine + tRNA queuine  (cytosol)
   Genes: NOEMGP_08450

queuosine biosynthesis III (queuosine salvage)
1. tRNA-guanine:queuine tRNA-ribosyltransferase (rxn06485_c0), EC 2.4.2.29
   Base Q + tRNA guanine <=> H+ + Guanine + tRNA queuine  (cytosol)
   Genes: NOEMGP_08450

palmitate biosynthesis I (type I fatty acid synthase)
1. Dodecanoyl-[acyl-carrier-protein] hydrolase (rxn06556_c0), EC 3.1.2.21
   H2O + Dodecanoyl-ACP => H+ + ACP + ddca  (cytosol)
   Genes: NOEMGP_01235

L-cysteine biosynthesis II (tRNA-dependent)
1. Aminoacyl-tRNA aminoacylhydrolase (rxn06624_c0), EC 3.1.1.29
   H2O + N-Substituted aminoacyl-tRNA <=> H+ + tRNA + N-Substituted amino acid  (cytosol)
   Genes: NOEMGP_08275

4-amino-2-methyl-5-diphosphomethylpyrimidine biosynthesis
1. 4-amino-2-methyl-5-phosphomethylpyrimidine synthetase (rxn08131_c0), EC 4.1.99.17
   H2O + NAD + AIR => 4 H+ + NADH + 2 Formate + 4-Amino-5-phosphomethyl-2-methylpyrimidine  (cytosol)
   Genes: NOEMGP_12440
2. thiC (gene name) (rxn20643_c0), EC 4.1.99.17
   S-Adenosyl-L-methionine + AIR => 2 H+ + L-Methionine + Formate + 5'-Deoxyadenosine + 4-Amino-5-phosphomethyl-2-methylpyrimidine + CO  (cytosol)
   Genes: NOEMGP_12440

glycogen biosynthesis II (from UDP-D-Glucose)
1. 1,4-alpha-glucan branching enzyme (glycogen -> bglycogen) (rxn08605_c0), EC 2.4.1.18
   branching glycogen => Glycogen  (cytosol)
   Genes: NOEMGP_13535 or NOEMGP_15540
2. 1,4-alpha-glucan branching enzyme (rxn09399_c0), EC 2.4.1.18
   Amylose <=> Glycogen  (cytosol)
   Genes: NOEMGP_13535 or NOEMGP_15540

pyruvate to cytochrome bo oxidase electron transfer
1. pyruvic (cytochrome b1) dehydrogenase (rxn09167_c0), EC 1.2.5.1, 1.2.2.2
   Pyruvate + H2O + Ubiquinone-8 => CO2 + Acetate + Ubiquinol-8  (cytosol)
   Genes: NOEMGP_08395 or NOEMGP_20030

pyruvate to cytochrome bd oxidase electron transfer
1. pyruvic (cytochrome b1) dehydrogenase (rxn09167_c0), EC 1.2.5.1, 1.2.2.2
   Pyruvate + H2O + Ubiquinone-8 => CO2 + Acetate + Ubiquinol-8  (cytosol)
   Genes: NOEMGP_08395 or NOEMGP_20030

citrate lyase activation
1. ATP:3'-dephospho-CoA 5-triphosphoribosyltransferase (rxn09320_c0), EC 2.4.2.52, 2.7.8.25
   ATP + Dephospho-CoA <=> Adenine + 2'-(5''-triphosphoribosyl)-3'-dephospho-CoA  (cytosol)
   Genes: NOEMGP_02015 or NOEMGP_02020

malonate decarboxylase activation
1. ATP:3'-dephospho-CoA 5-triphosphoribosyltransferase (rxn09320_c0), EC 2.4.2.52, 2.7.8.25
   ATP + Dephospho-CoA <=> Adenine + 2'-(5''-triphosphoribosyl)-3'-dephospho-CoA  (cytosol)
   Genes: NOEMGP_02015 or NOEMGP_02020

acetoin degradation
1. acetyl-CoA:acetoin O-acetyltransferase (rxn09953_c0), EC 2.3.1.190
   NAD + CoA + ACTN => H+ + NADH + Acetyl-CoA + Acetaldehyde  (cytosol)
   Genes: NOEMGP_03850

cis-genanyl-CoA degradation
1. geranoyl-CoA:carbon-dioxide ligase (ADP-forming) (rxn11569_c0), EC 6.4.1.5
   ATP + H2CO3 + Geranoyl-CoA <=> H+ + ADP + Phosphate + Isohexenyl-glutaconyl-CoA  (cytosol)
   Genes: NOEMGP_04045 or NOEMGP_11075

L-homomethionine biosynthesis
1. L-methionine:2-oxo-acid aminotransferase (rxn14382_c0), EC 2.6.1.88
   L-Methionine + 2-Oxo acid <=> H+ + 4-methylthio 2-oxobutyrate + L-Amino acid  (cytosol)
   Genes: NOEMGP_17970

dimethylsulfoniopropanoate biosynthesis III (algae and phytoplankton)
1. L-methionine:2-oxo-acid aminotransferase (rxn14382_c0), EC 2.6.1.88
   L-Methionine + 2-Oxo acid <=> H+ + 4-methylthio 2-oxobutyrate + L-Amino acid  (cytosol)
   Genes: NOEMGP_17970

ethylene biosynthesis III (microbes)
1. L-methionine:2-oxo-acid aminotransferase (rxn14382_c0), EC 2.6.1.88
   L-Methionine + 2-Oxo acid <=> H+ + 4-methylthio 2-oxobutyrate + L-Amino acid  (cytosol)
   Genes: NOEMGP_17970

conversion of succinate to propanoate
1. methylmalonyl-CoA carboxy-lyase (rxn15539_c0), EC 7.2.4.3, 4.1.1.41
   H+ + L-methylmalonyl-CoA => CO2 + Propionyl-CoA  (cytosol)
   Genes: (NOEMGP_03755 or NOEMGP_09870 or NOEMGP_18310) and (NOEMGP_03770 or NOEMGP_04045 or NOEMGP_11075 or NOEMGP_14440)

cellulose biosynthesis
1. UDP-glucose:1,4-beta-D-glucan 4-beta-D-glucosyltransferase (rxn15557_c0), EC 2.4.1.12
   UDP-glucose => UDP + Cellulose  (cytosol)
   Genes: NOEMGP_06190

hydrogen production I
1. electron bifurcating hydrogenase (NAD, ferredoxin) (rxn16350_c0), EC 1.12.1.4
   3 H+ + NADH + 2 Reducedferredoxin => NAD + 2 H2 + 2 Oxidizedferredoxin  (cytosol)
   Genes: NOEMGP_00140 and NOEMGP_00145

iso-bile acids biosynthesis II
1. lithocholate dehydrogenase (rxn23106_c0), EC 1.1.1.-
   NADP + Lithocholate <=> H+ + NADPH + 3-Oxo-5beta-cholanate  (cytosol)
   Genes: NOEMGP_11085 or NOEMGP_14435
2. 3alpha-hydroxycholanate dehydrogenase (NADP+) utilizing DCA (rxn44816_c0)
   NADP + Deoxycholate <=> H+ + NADPH + (5beta,12alpha)-12-hydroxy-3-oxocholan-24-oate  (cytosol)
   Genes: NOEMGP_11085 or NOEMGP_14435

L-alanine biosynthesis III
1. RXN-9787 (rxn25837_c0), EC 2.8.1.7
   L-Cysteine + a [ThiI sulfur-carrier protein]-L-cysteine => L-Alanine + a ThiI persulfide  (cytosol)
   Genes: NOEMGP_18350 or NOEMGP_21755
2. RXN-9788 (rxn25838_c0), EC 2.8.1.7
   2 Reducedferredoxin + a ThiI persulfide + Adenylated-ThiS-Proteins => AMP + 2 Oxidizedferredoxin + a [ThiI sulfur-carrier protein]-L-cysteine + C-terminal Gly-NH-CH(2)-C(O)SH residue  (cytosol)
   Genes: NOEMGP_18350 or NOEMGP_21755

molybdopterin biosynthesis
1. RXN-9787 (rxn25837_c0), EC 2.8.1.7
   L-Cysteine + a [ThiI sulfur-carrier protein]-L-cysteine => L-Alanine + a ThiI persulfide  (cytosol)
   Genes: NOEMGP_18350 or NOEMGP_21755
2. RXN-9788 (rxn25838_c0), EC 2.8.1.7
   2 Reducedferredoxin + a ThiI persulfide + Adenylated-ThiS-Proteins => AMP + 2 Oxidizedferredoxin + a [ThiI sulfur-carrier protein]-L-cysteine + C-terminal Gly-NH-CH(2)-C(O)SH residue  (cytosol)
   Genes: NOEMGP_18350 or NOEMGP_21755

[2Fe-2S] iron-sulfur cluster biosynthesis
1. RXN-9787 (rxn25837_c0), EC 2.8.1.7
   L-Cysteine + a [ThiI sulfur-carrier protein]-L-cysteine => L-Alanine + a ThiI persulfide  (cytosol)
   Genes: NOEMGP_18350 or NOEMGP_21755
2. RXN-9788 (rxn25838_c0), EC 2.8.1.7
   2 Reducedferredoxin + a ThiI persulfide + Adenylated-ThiS-Proteins => AMP + 2 Oxidizedferredoxin + a [ThiI sulfur-carrier protein]-L-cysteine + C-terminal Gly-NH-CH(2)-C(O)SH residue  (cytosol)
   Genes: NOEMGP_18350 or NOEMGP_21755

tRNA-uridine 2-thiolation and selenation (bacteria)
1. RXN-9787 (rxn25837_c0), EC 2.8.1.7
   L-Cysteine + a [ThiI sulfur-carrier protein]-L-cysteine => L-Alanine + a ThiI persulfide  (cytosol)
   Genes: NOEMGP_18350 or NOEMGP_21755
2. RXN-9788 (rxn25838_c0), EC 2.8.1.7
   2 Reducedferredoxin + a ThiI persulfide + Adenylated-ThiS-Proteins => AMP + 2 Oxidizedferredoxin + a [ThiI sulfur-carrier protein]-L-cysteine + C-terminal Gly-NH-CH(2)-C(O)SH residue  (cytosol)
   Genes: NOEMGP_18350 or NOEMGP_21755

bis(guanylyl molybdopterin) cofactor sulfurylation
1. RXN-9787 (rxn25837_c0), EC 2.8.1.7
   L-Cysteine + a [ThiI sulfur-carrier protein]-L-cysteine => L-Alanine + a ThiI persulfide  (cytosol)
   Genes: NOEMGP_18350 or NOEMGP_21755
2. RXN-9788 (rxn25838_c0), EC 2.8.1.7
   2 Reducedferredoxin + a ThiI persulfide + Adenylated-ThiS-Proteins => AMP + 2 Oxidizedferredoxin + a [ThiI sulfur-carrier protein]-L-cysteine + C-terminal Gly-NH-CH(2)-C(O)SH residue  (cytosol)
   Genes: NOEMGP_18350 or NOEMGP_21755

cytidylyl molybdenum cofactor sulfurylation
1. RXN-9787 (rxn25837_c0), EC 2.8.1.7
   L-Cysteine + a [ThiI sulfur-carrier protein]-L-cysteine => L-Alanine + a ThiI persulfide  (cytosol)
   Genes: NOEMGP_18350 or NOEMGP_21755
2. RXN-9788 (rxn25838_c0), EC 2.8.1.7
   2 Reducedferredoxin + a ThiI persulfide + Adenylated-ThiS-Proteins => AMP + 2 Oxidizedferredoxin + a [ThiI sulfur-carrier protein]-L-cysteine + C-terminal Gly-NH-CH(2)-C(O)SH residue  (cytosol)
   Genes: NOEMGP_18350 or NOEMGP_21755

choline degradation III
1. choline trimethylamine-lyase (acetaldehyde-forming) (rxn40127_c0), EC 4.3.99.4
   Choline => Acetaldehyde + (CH3)3N  (cytosol)
   Genes: NOEMGP_17325 or NOEMGP_18460

5,6-dimethylbenzimidazole biosynthesis II (anaerobic)
1. 5-hydroxybenzimidazole synthase (rxn41668_c0), EC 4.1.99.23
   NADH + S-Adenosyl-L-methionine + AIR => H+ + NH3 + Phosphate + NAD + L-Methionine + Formate + 5'-Deoxyadenosine + 5-hydroxybenzimidazole  (cytosol)
   Genes: NOEMGP_12440

PWY-8095
1. 5-hydroxybenzimidazole synthase (rxn41668_c0), EC 4.1.99.23
   NADH + S-Adenosyl-L-methionine + AIR => H+ + NH3 + Phosphate + NAD + L-Methionine + Formate + 5'-Deoxyadenosine + 5-hydroxybenzimidazole  (cytosol)
   Genes: NOEMGP_12440

PWY-8096
1. 5-hydroxybenzimidazole synthase (rxn41668_c0), EC 4.1.99.23
   NADH + S-Adenosyl-L-methionine + AIR => H+ + NH3 + Phosphate + NAD + L-Methionine + Formate + 5'-Deoxyadenosine + 5-hydroxybenzimidazole  (cytosol)
   Genes: NOEMGP_12440

PWY-8097
1. 5-hydroxybenzimidazole synthase (rxn41668_c0), EC 4.1.99.23
   NADH + S-Adenosyl-L-methionine + AIR => H+ + NH3 + Phosphate + NAD + L-Methionine + Formate + 5'-Deoxyadenosine + 5-hydroxybenzimidazole  (cytosol)
   Genes: NOEMGP_12440

sulfoquinovose degradation I
1. sulfofructosephosphate aldolase (rxn42916_c0), EC 4.1.2.57
   6-deoxy-1-O-phosphonato-6-sulfonato-D-fructofuranose => Glycerone-phosphate + 2-Hydroxy-3-oxopropane-1-sulfonate  (cytosol)
   Genes: NOEMGP_14735

sulfoquinovose degradation VI
1. sulfofructosephosphate aldolase (rxn42916_c0), EC 4.1.2.57
   6-deoxy-1-O-phosphonato-6-sulfonato-D-fructofuranose => Glycerone-phosphate + 2-Hydroxy-3-oxopropane-1-sulfonate  (cytosol)
   Genes: NOEMGP_14735

sulfoquinovosyl diacylglycerides and sulfoquinovosyl glycerol degradation
1. sulfoquinovosidase (rxn47991_c0), EC 3.2.1.199
   H2O + 1-(6-sulfo-alpha-D-quinovosyl)glycerol => Glycerol + 6-deoxy-6-sulfo-D-glucopyranose  (cytosol)
   Genes: NOEMGP_05510

NADP-RED-FD-NADH
1. Coupled NADP reduction via ferredoxin and NADH (Nfn) (rxn90018_c0), EC 1.6.1.4
   H+ + NADH + 2 NADP + 2 Reducedferredoxin => NAD + 2 NADPH + 2 Oxidizedferredoxin  (cytosol)
   Genes: NOEMGP_22225

NA-TRANSLOCATING-RNF
1. Na(+)-translocating ferredoxin:NAD(+) oxidoreductase complex (rxn90053_c0)
   H+ [cytosol] + NAD [cytosol] + 2 Na+ [cytosol] + 2 Reducedferredoxin [cytosol] => NADH [cytosol] + 2 Na+ [extracellular space] + 2 Oxidizedferredoxin [cytosol]
   Genes: NOEMGP_05170 and NOEMGP_05175 and NOEMGP_05190

LDH-ETF-PWY
1. LDH-Etf complex (electron bifurcating) (rxn90054_c0), EC 1.3.1.110
   2 NAD + L-Lactate + 2 Reducedferredoxin => Pyruvate + 2 NADH + 2 Oxidizedferredoxin  (cytosol)
   Genes: NOEMGP_05255
2. LDH-Etf complex (electron bifurcating) (rxn90056_c0), EC 1.3.1.110
   2 NAD + D-Lactate + 2 Reducedferredoxin => Pyruvate + 2 NADH + 2 Oxidizedferredoxin  (cytosol)
   Genes: NOEMGP_05255

trehalose biosynthesis V
1. debranching enzyme, glycogen α-1,6-glucanohydrolase (rxn90123_c0), EC 3.2.1.68
   Glycogen + H2O => Maltose + Amylotriose  (extracellular space)
   Genes: NOEMGP_18115